Vitamin B2 metabolism in Escherichia albertii KF1
Subsystem of AGORA2 Escherichia albertii KF1, a genome-scale metabolic model of Escherichia albertii KF1, version 2.01. It holds 12 reactions and 16 genes.

1. 3,4-Dihydroxy-2-butanone-4-phosphate synthase (DB4PS), EC 4.1.99.12
   D-ribulose 5-phosphate(2-) -> 3,4-dihydroxy-2-butanone 4-phosphate + Formate + H+  (cytosol)
   Genes: g.214925.CDS.414 and g.214925.CDS.2985

2. riboflavin synthase (RBFSa), EC 2.5.1.9
   4-(1-D-Ribitylamino)-5-aminouracil + 3,4-dihydroxy-2-butanone 4-phosphate -> 6,7-Dimethyl-8-(1-D-ribityl)lumazine + 2 H2O + phosphate  (cytosol)
   Genes: g.214925.CDS.1549

3. riboflavin synthase (RBFSb), EC 2.5.1.9
   2 6,7-Dimethyl-8-(1-D-ribityl)lumazine -> 4-(1-D-Ribitylamino)-5-aminouracil + Riboflavin  (cytosol)
   Genes: g.214925.CDS.4620

4. Riboflavin Kinase (RBFK), EC 2.7.1.26
   ATP + Riboflavin -> ADP + FMN + H+  (cytosol)
   Genes: g.214925.CDS.1670 and g.214925.CDS.1670

5. FMN Adenylyltransferase (FMNAT), EC 2.7.7.2
   ATP + FMN + H+ -> FAD + Diphosphate  (cytosol)
   Genes: g.214925.CDS.1670 and g.214925.CDS.1670

6. Ferroxidase (FERO), EC 1.16.3.1
   4 Fe2+ + 4 H+ + O2 -> 4 Fe3+ + 2 H2O  (cytosol)
   Genes: g.214925.CDS.76

7. GTP cyclohydrolase II (GTPCII), EC 3.5.4.25
   GTP + 3 H2O -> 2,5-Diamino-6-hydroxy-4-(5-phosphoribosylamino)-pyrimidine + Formate + 2 H+ + Diphosphate  (cytosol)
   Genes: g.214925.CDS.414

8. diaminohydroxyphosphoribosylaminopyrimidine deaminase (DHPPDA), EC 3.5.4.26
   2,5-Diamino-6-hydroxy-4-(5-phosphoribosylamino)-pyrimidine + H2O + H+ -> 5-Amino-6-(5-phosphoribosylamino)uracil + Ammonium  (cytosol)
   Genes: (g.214925.CDS.1484 and g.214925.CDS.1484) or g.214925.CDS.3795

9. 5-amino-6-(5-phosphoribosylamino)uracil reductase (APRAUR), EC 1.1.1.193
   5-Amino-6-(5-phosphoribosylamino)uracil + H+ + NADPH -> 5-Amino-6-(5-phosphoribitylamino)uracil + NADP+  (cytosol)
   Genes: g.214925.CDS.1484 or g.214925.CDS.1484

10. pyrimidine phosphatase (PMDPHT), EC 3.1.3.-
   5-Amino-6-(5-phosphoribitylamino)uracil + H2O -> 4-(1-D-Ribitylamino)-5-aminouracil + phosphate  (cytosol)

11. GTP diphosphokinase (GTPDPK), EC 2.7.6.5
   ATP + GTP -> AMP + Guanosine 3-diphosphate 5-triphosphate + H+  (cytosol)
   Genes: g.214925.CDS.3456 or g.214925.CDS.2847

12. 5-Nucleotidase (dTMP) (NTD5_a), EC 3.1.3.35, 3.1.3.5, 3.1.3.89
   H2O + NMN -> phosphate + N-Ribosylnicotinamide  (cytosol)
   Genes: (g.214925.CDS.276 or g.214925.CDS.378 or g.214925.CDS.629 or g.214925.CDS.135 or g.214925.CDS.939) or g.214925.CDS.2604

Genes: g.214925.CDS.1484, g.214925.CDS.414, g.214925.CDS.2985, g.214925.CDS.3795, g.214925.CDS.76, g.214925.CDS.1670, g.214925.CDS.3456, g.214925.CDS.2847, g.214925.CDS.276, g.214925.CDS.378, g.214925.CDS.629, g.214925.CDS.135, g.214925.CDS.939, g.214925.CDS.2604, g.214925.CDS.1549, g.214925.CDS.4620